Reactions with no subsystem in Firmicutes bacterium CAG:24 / [Clostridium] sp. 2789STDY5834869 & 2789STDY5834922 (metagenomic species pangenome msp_0125) (part 1 of 3)
Subsystem of Gut microbiome atlas model msp_0125, a genome-scale metabolic model of Firmicutes bacterium CAG:24 / [Clostridium] sp. 2789STDY5834869 & 2789STDY5834922 (metagenomic species pangenome msp_0125). It holds 512 reactions.

reaction | equation | compartment | EC | gene rule | PMID
Raffinose:raffinose alpha-D-galactosyltransferase | 2 Melitose <-> Sucrose + 1F-alpha-D-Galactosylraffinose | cytosol | 2.4.1.166 | - | -
CoA:NAD+ oxidoreductase | NADH + H+ + CoA-disulfide -> NAD + 2 CoA | cytosol | 1.8.1.14 | - | -
(S)-Lactate adenylohydrolase | H2O + P1,P2-Bis(5'-adenosyl) triphosphate <-> ADP + AMP | cytosol | 3.6.1.29 | - | -
Adenosine 3',5'-bisphosphate 3'(2')-phosphohydrolase | H2O + Adenosine 3-5-bisphosphate -> Phosphate + AMP + H+ | cytosol | 3.1.3.7 | - | -
ATP:D-fructose 6-phosphotransferase | ATP + D-Fructose -> ADP + D-fructose-6-phosphate | cytosol | 2.7.1.1, 2.7.1.4 | - | -
Pyrophosphate:D-fructose-6-phosphate 1-phosphotransferase | PPi + D-fructose-6-phosphate -> Phosphate + H+ + D-fructose-1,6-bisphosphate | cytosol | 2.7.1.90 | - | -
CTP:D-fructose-6-phosphate 1-phosphotransferase | CTP + D-fructose-6-phosphate -> CDP + D-fructose-1,6-bisphosphate | cytosol | 2.7.1.11 | - | -
CTP:pyruvate O2-phosphotransferase | Phosphoenolpyruvate + CDP -> Pyruvate + CTP | cytosol | 2.7.1.40 | - | -
Cystathionine L-homocysteine-lyase (deaminating) | H2O + Cystathionine <-> NH3 + Pyruvate + Homocysteine | cytosol | 4.4.1.8 | - | -
2-Acetolactate pyruvate-lyase (carboxylating) | TPP + ALCTT <-> Pyruvate + 2-Hydroxyethyl-ThPP | cytosol | 2.2.1.6 | - | -
Phosphoenolpyruvate:protein-L-histidine N-pros-phosphotransferase | Pyruvate + H+ + Protein N-pros-phosphohistidine -> Phosphoenolpyruvate + Protein histidine | cytosol | 2.7.3.9 | - | -
UTP:pyruvate O2-phosphotransferase | UDP + Phosphoenolpyruvate -> Pyruvate + UTP | cytosol | 2.7.1.40 | - | -
Hypothetical enzyme | H2O + Pyruvate + Glyceraldehyde3-phosphate -> Phosphate + CO2 + 1-Deoxy-D-xylulose | cytosol | - | - | -
thiazole synthesis from xylulose | L-Tyrosine + L-Cysteine + 1-Deoxy-D-xylulose -> H2O + CO2 + NH3 + Pyruvate + 2 H+ + 4-Methyl-5--2-hydroxyethyl-thiazole + 4-Hydroxy-benzylalcohol | cytosol | - | - | -
rxn90004 | Pyruvate + dCTP <-> Phosphoenolpyruvate + dCDP | cytosol | 2.7.1.40 | - | -
ITP:pyruvate O2-phosphotransferase | Phosphoenolpyruvate + IDP -> Pyruvate + ITP | cytosol | 2.7.1.40 | - | -
rxn90005 | Pyruvate + TTP <-> Phosphoenolpyruvate + dTDP | cytosol | 2.7.1.40 | - | -
ITP:D-fructose-6-phosphate 1-phosphotransferase | ITP + D-fructose-6-phosphate -> IDP + D-fructose-1,6-bisphosphate | cytosol | 2.7.1.11 | - | -
adentylate kinase (ITP) | AMP + ITP <-> ADP + IDP | cytosol | 2.7.4.3 | - | -
ITP:Sedoheptulose 7-phosphate 1-phosphotransferase | ITP + Sedoheptulose7-phosphate -> IDP + Sedoheptulose 1,7-bisphosphate | cytosol | 2.7.1.11 | - | -
4-hydroxy-benzyl-alcohol dehydrogenase | NAD + 4-Hydroxy-benzylalcohol <-> NADH + H+ + p-Hydroxybenzaldehyde | cytosol | - | - | -
UTP:D-fructose-6-phosphate 1-phosphotransferase | UTP + D-fructose-6-phosphate -> UDP + D-fructose-1,6-bisphosphate | cytosol | 2.7.1.11 | - | -
UTP:Sedoheptulose 7-phosphate 1-phosphotransferase | UTP + Sedoheptulose7-phosphate -> UDP + Sedoheptulose 1,7-bisphosphate | cytosol | 2.7.1.11 | - | -
UDP-N-acetylglucosamine diphosphorylase | UTP + N-Acetyl-D-glucosamine1-phosphate <-> PPi + UDP-N-acetyl-D-galactosamine | cytosol | 2.7.7.23 | - | -
UDP-N-acetyl-D-galactosamine:D-glucuronyl-N-acetyl-1,3-beta-D- | UDP-N-acetyl-D-galactosamine + D-Glucuronyl-N-acetyl-1,3-beta-D-galactosaminylproteoglycan <-> UDP + N-Acetyl-beta-D-galactosaminyl-1,4-beta-D-glucuronyl-N-acetyl-1,3- beta-D-galactosaminylproteoglycan | cytosol | 2.4.1.175 | - | -
UDP-N-acetyl-D-galactosamine pyrophosphohydrolase (periplasm) | H2O + UDP-N-acetyl-D-galactosamine -> UMP + N-Acetyl-D-galactosamine 1-phosphate | cytosol | 3.6.1.45 | - | -
UDPMurAc(oyl-L-Ala-D-gamma-Glu-L-Lys-D-Ala-D-Ala):undecaprenyl- | Undecaprenylphosphate + UDP-N-acetylmuramoyl-L-alanyl-D-glutamyl-L-lysyl-D-alanyl-D-alanine <-> UMP + N-acetylmuramoyl-L-alanyl-D-glutamyl-L-lysyl-D-alanyl-D-alanine-diphosphoundecaprenol | cytosol | 2.7.8.13 | - | -
UDP-N-acetylglucosamine-N-acetylmuramyl-(pentapeptide)pyrophosphoryl-undecaprenol N-acetylglucosamine transferase | UDP-N-acetylglucosamine + N-acetylmuramoyl-L-alanyl-D-glutamyl-L-lysyl-D-alanyl-D-alanine-diphosphoundecaprenol <-> UDP + Undecaprenyl-diphospho-N-acetylmuramoyl-(N-acetylglucosamine)-L-alanyl-D-glutamyl-L-lysyl-D-alanyl-D-alanine | cytosol | 2.4.1.227 | - | -
Undecaprenyl-diphospho-N-acetylmuramoyl-(N-acetylglucosamine)- | ATP + NH3 + Undecaprenyl-diphospho-N-acetylmuramoyl-(N-acetylglucosamine)-L-alanyl-D-glutamyl-L-lysyl-D-alanyl-D-alanine -> ADP + Phosphate + H+ + Undecaprenyl-diphospho-N-acetylmuramoyl-(N-acetylglucosamine)-L-alanyl-D-glutaminyl-L-lysyl-D-alanyl-D-alanine | cytosol | 6.3.1.2 | - | -
N-acetyl-D-galactosamine 1-phosphatase (periplasm) | H2O + N-Acetyl-D-galactosamine 1-phosphate -> Phosphate + H+ + N-Acetyl-D-chondrosamine | cytosol | 3.1.3.10 | - | -
Biomass_Bacteria | 54.613 H2O + 59.98 ATP + 0.001787 NAD + 4.5e-05 NADH + 0.000335 NADPH + 0.000112 NADP + 0.000168 CoA + 0.01128 NH3 + 0.000223 FAD + 0.000223 Pyridoxal phosphate + 0.000223 S-Adenosyl-L-methionine + 0.000279 Acetyl-CoA + 0.2557 L-Glutamate + 0.000223 Heme + 0.003008 Mn2+ + 0.5953 Glycine + 0.003008 Zn2+ + 0.4991 L-Alanine + 0.2091 GTP + 0.3334 L-Lysine + 0.2342 L-Aspartate + 0.000223 GSH + 0.00376 Sulfate + 0.2874 L-Arginine + 0.1298 CTP + 0.2557 L-Glutamine + 0.2097 L-Serine + 0.000223 TPP + 0.003008 Cu2+ + 0.1493 L-Methionine + 0.1401 UTP + 0.004512 Ca2+ + 0.05523 L-Tryptophan + 0.18 L-Phenylalanine + 0.134 L-Tyrosine + 3.1e-05 Malonyl-CoA + 9.8e-05 Succinyl-CoA + 0.08899 L-Cysteine + 0.000223 Tetrahydrofolate + 0.004512 Cl- + 0.4378 L-Leucine + 0.02481 dATP + 0.03327 Putrescine + 0.0921 L-Histidine + 0.000223 5-10-Methylenetetrahydrofolate + 0.2148 L-Proline + 0.2342 L-Asparagine + 0.003008 Co2+ + 0.4119 L-Valine + 0.2465 L-Threonine + 0.000223 10-Formyltetrahydrofolate + 0.000223 Chorismate + 0.000223 Riboflavin + 0.02561 dGTP + 0.007519 Mg + 0.006744 Spermidine + 0.2823 L-Isoleucine + 0.000223 5-Methyltetrahydrofolate + 0.02561 dCTP + 0.02481 TTP + 0.000223 Siroheme + 5.5e-05 Bactoprenyl diphosphate + 0.006767 Fe2+ + 0.006767 fe3 + 0.001345 two linked disacharide tripeptide murein units (uncrosslinked, middle of chain) + 0.000605 two disacharide linked murein units, tripeptide crosslinked tetrapeptide (A2pm->D-ala) (middle of chain) + 0.005381 two linked disacharide tetrapeptide murein units (uncrosslinked, middle of chain) + 0.005448 two disacharide linked murein units, tetrapeptide corsslinked tetrapeptide (A2pm->D-ala) (middle of chain) + 0.000673 three disacharide linked murein units (tetrapeptide crosslinked tetrapeptide (A2pm->D-ala) & tetrapeptide corsslinked tetrapeptide (A2pm->D-ala)) (middle of chain) -> 59.81 ADP + 58.8062 Phosphate + 0.7498 PPi + 59.81 H+ + Biomass | cytosol | - | - | -
(S)-2-Aceto-2-hydroxybutanoate pyruvate-lyase (carboxylating) | 2-Oxobutyrate + 2-Hydroxyethyl-ThPP -> TPP + 2-Aceto-2-hydroxybutanoate | cytosol | 2.2.1.6 | - | -
D-xylulose-5-phosphate:thiamin diphosphate | TPP + D-Xylulose5-phosphate <-> Glyceraldehyde3-phosphate + 2-(1,2-Dihydroxyethyl)-TPP | cytosol | 2.2.1.1, 2.2.1.3 | - | -
D-Sedoheptulose-7-phosphate:thiamin diphosphate | TPP + Sedoheptulose7-phosphate <-> ribose-5-phosphate + 2-(1,2-Dihydroxyethyl)-TPP | cytosol | 2.2.1.1 | - | -
thiamin diphosphatase, extracellular | 2 H2O + TPP -> 2 Phosphate + 2 H+ + Thiamin | cytosol | 3.1.3.2 | - | -
CTP:Sedoheptulose 7-phosphate 1-phosphotransferase | CTP + Sedoheptulose7-phosphate -> CDP + Sedoheptulose 1,7-bisphosphate | cytosol | 2.7.1.11 | - | -
CTP:N-acylneuraminate cytidylyltransferase | CTP + N-Acylneuraminate -> PPi + CMP-N-acylneuraminate | cytosol | 2.7.7.43 | - | -
CDP-diacylglycerol synthetase (n-C12:0) | CTP + 1,2-didodecanoyl-sn-glycerol 3-phosphate <-> PPi + CDP-1,2-didodecanoylglycerol | cytosol | 2.7.7.41 | - | -
Phosphatidylglycerol synthase (n-C12:0) | Glycerol-3-phosphate + CDP-1,2-didodecanoylglycerol <-> CMP + Phosphatidylglycerophosphate didodecanoyl | cytosol | 2.7.8.5 | - | -
phosphatidylglycerol phosphate phosphatase (n-C14:0) | H2O + Phosphatidylglycerophosphate didodecanoyl -> Phosphate + H+ + Phosphatidylglycerol didodecanoyl | cytosol | 3.1.3.27 | - | -
Phosphatidylserine syntase (n-C12:0) | L-Serine + CDP-1,2-didodecanoylglycerol -> CMP + H+ + phosphatidylserine didodecanoyl | cytosol | 2.7.8.8 | - | -
Phosphatidylserine decarboxylase (n-C12:0) | 2 H+ + phosphatidylserine didodecanoyl <-> CO2 + phosphatidylethanolamine didodecanoyl | cytosol | 4.1.1.65 | - | -
CDP-diacylglycerol synthetase (n-C14:0) | CTP + 1,2-ditetradecanoyl-sn-glycerol 3-phosphate <-> PPi + CDP-1,2-ditetradecanoylglycerol | cytosol | 2.7.7.41 | - | -
Phosphatidylglycerol synthase (n-C14:0) | Glycerol-3-phosphate + CDP-1,2-ditetradecanoylglycerol <-> CMP + Phosphatidylglycerophosphate ditetradecanoyl | cytosol | 2.7.8.5 | - | -
phosphatidylglycerol phosphate phosphatase (n-C14:0) | H2O + Phosphatidylglycerophosphate ditetradecanoyl -> Phosphate + H+ + Phosphatidylglycerol ditetradecanoyl | cytosol | 3.1.3.27 | - | -
Phosphatidylserine syntase (n-C14:0) | L-Serine + CDP-1,2-ditetradecanoylglycerol -> CMP + H+ + phosphatidylserine ditetradecanoyl | cytosol | 2.7.8.8 | - | -
Phosphatidylserine decarboxylase (n-C14:0) | 2 H+ + phosphatidylserine ditetradecanoyl <-> CO2 + phosphatidylethanolamine ditetradecanoyl | cytosol | 4.1.1.65 | - | -
CDP-diacylglycerol synthetase (n-C14:1) | CTP + 1,2-ditetradec-7-enoyl-sn-glycerol 3-phosphate <-> PPi + CDP-1,2-ditetradec-7-enoylglycerol | cytosol | 2.7.7.41 | - | -
Phosphatidylglycerol synthase (n-C14:1) | Glycerol-3-phosphate + CDP-1,2-ditetradec-7-enoylglycerol <-> CMP + Phosphatidylglycerophosphate ditetradec-7-enoyl | cytosol | 2.7.8.5 | - | -
phosphatidylglycerol phosphate phosphatase (n-C14:1) | H2O + Phosphatidylglycerophosphate ditetradec-7-enoyl -> Phosphate + H+ + Phosphatidylglycerol ditetradec-7-enoyl | cytosol | 3.1.3.27 | - | -
Phosphatidylserine syntase (n-C14:1) | L-Serine + CDP-1,2-ditetradec-7-enoylglycerol -> CMP + H+ + phosphatidylserine ditetradec-7-enoyl | cytosol | 2.7.8.8 | - | -
Phosphatidylserine decarboxylase (n-C14:1) | 2 H+ + phosphatidylserine ditetradec-7-enoyl <-> CO2 + phosphatidylethanolamine ditetradec-7-enoyl | cytosol | 4.1.1.65 | - | -
CDP-diacylglycerol synthetase (n-C16:0) | CTP + 1,2-dihexadecanoyl-sn-glycerol 3-phosphate <-> PPi + CDP-1,2-dihexadecanoylglycerol | cytosol | 2.7.7.41 | - | -
Phosphatidylglycerol synthase (n-C16:0) | Glycerol-3-phosphate + CDP-1,2-dihexadecanoylglycerol -> CMP + Phosphatidylglycerophosphate dihexadecanoyl | cytosol | 2.7.8.5 | - | -
phosphatidylglycerol phosphate phosphatase (n-C16:0) | H2O + Phosphatidylglycerophosphate dihexadecanoyl -> Phosphate + H+ + Phosphatidylglycerol dihexadecanoyl | cytosol | 3.1.3.27 | - | -
Phosphatidylserine syntase (n-C16:0) | L-Serine + CDP-1,2-dihexadecanoylglycerol -> CMP + H+ + phosphatidylserine dihexadecanoyl | cytosol | 2.7.8.8 | - | -
Phosphatidylserine decarboxylase (n-C16:0) | 2 H+ + phosphatidylserine dihexadecanoyl <-> CO2 + phosphatidylethanolamine dihexadecanoyl | cytosol | 4.1.1.65 | - | -
CDP-diacylglycerol synthetase (n-C16:1) | CTP + 1,2-dihexadec-9-enoyl-sn-glycerol 3-phosphate <-> PPi + CDP-1,2-dihexadec-9-enoylglycerol | cytosol | 2.7.7.41 | - | -
Phosphatidylglycerol synthase (n-C16:1) | Glycerol-3-phosphate + CDP-1,2-dihexadec-9-enoylglycerol <-> CMP + Phosphatidylglycerophosphate dihexadec-9-enoyl | cytosol | 2.7.8.5 | - | -
phosphatidylglycerol phosphate phosphatase (n-C16:1) | H2O + Phosphatidylglycerophosphate dihexadec-9-enoyl -> Phosphate + H+ + Phosphatidylglycerol dihexadec-9-enoyl | cytosol | 3.1.3.27 | - | -
cyclopropane fatty acid synthase (Phosphatidylglycerol, n-C16:0) | 2 S-Adenosyl-L-methionine + Phosphatidylglycerol dihexadec-9-enoyl -> 2 S-Adenosyl-homocysteine + 2 H+ + cyclopropane phosphatidylglycerol dihexadec-9,10-cyclo-anoyl | cytosol | 2.1.1.79 | - | -
S-adenosyl-L-methionine:cobalt-factor-II C20-methyltransferase | S-Adenosyl-L-methionine + Cobalt-precorrin 2 <-> S-Adenosyl-homocysteine + H+ + Cobalt-precorrin 3 | cytosol | 2.1.1.151 | - | -
uroporphyrinogen methyltransferase | 2 S-Adenosyl-L-methionine + UroporphyrinogenIII <-> 2 S-Adenosyl-homocysteine + 4 H+ + Sirohydrochlorin | cytosol | 2.1.1.107 | - | -
sirohydrochlorin ferrochelatase | Fe2+ + Sirohydrochlorin <-> 2 H+ + Siroheme | cytosol | - | - | -
Phosphatidylserine syntase (n-C16:1) | L-Serine + CDP-1,2-dihexadec-9-enoylglycerol -> CMP + H+ + phosphatidylserine dihexadec-9-enoyl | cytosol | 2.7.8.8 | - | -
Phosphatidylserine decarboxylase (n-C16:1) | 2 H+ + phosphatidylserine dihexadec-9-enoyl <-> CO2 + phosphatidylethanolamine dihexadec-9enoyl | cytosol | 4.1.1.65 | - | -
cyclopropane fatty acid synthase (Phosphatidylethanolamine, n-C16:0) | 2 S-Adenosyl-L-methionine + phosphatidylethanolamine dihexadec-9enoyl -> 2 S-Adenosyl-homocysteine + 3 H+ + cyclopropane phosphatidylethanolamine dihexadec-9,10-cyclo-anoyl | cytosol | 2.1.1.79 | - | -
CDP-diacylglycerol synthetase (n-C18:0) | CTP + 1,2-dioctadecanoyl-sn-glycerol 3-phosphate <-> PPi + CDP-1,2-dioctadecanoylglycerol | cytosol | 2.7.7.41 | - | -
Phosphatidylglycerol synthase (n-C18:0) | Glycerol-3-phosphate + CDP-1,2-dioctadecanoylglycerol <-> CMP + Phosphatidylglycerophosphate dioctadecanoyl | cytosol | 2.7.8.5 | - | -
phosphatidylglycerol phosphate phosphatase (n-C18:0) | H2O + Phosphatidylglycerophosphate dioctadecanoyl -> Phosphate + H+ + Phosphatidylglycerol dioctadecanoyl | cytosol | 3.1.3.27 | - | -
Phosphatidylserine syntase (n-C18:0) | L-Serine + CDP-1,2-dioctadecanoylglycerol -> CMP + H+ + phosphatidylserine dioctadecanoyl | cytosol | 2.7.8.8 | - | -
Phosphatidylserine decarboxylase (n-C18:0) | 2 H+ + phosphatidylserine dioctadecanoyl <-> CO2 + phosphatidylethanolamine dioctadecanoyl | cytosol | 4.1.1.65 | - | -
CDP-diacylglycerol synthetase (n-C18:1) | CTP + 1,2-dioctadec-11-enoyl-sn-glycerol 3-phosphate <-> PPi + CDP-1,2-dioctadec-11-enoylglycerol | cytosol | 2.7.7.41 | - | -
Phosphatidylglycerol synthase (n-C18:1) | Glycerol-3-phosphate + CDP-1,2-dioctadec-11-enoylglycerol <-> CMP + Phosphatidylglycerophosphate dioctadec-11-enoyl | cytosol | 2.7.8.5 | - | -
phosphatidylglycerol phosphate phosphatase (n-C18:1) | H2O + Phosphatidylglycerophosphate dioctadec-11-enoyl -> Phosphate + H+ + Phosphatidylglycerol dioctadec-11-enoyl | cytosol | 3.1.3.27 | - | -
cyclopropane fatty acid synthase (Phosphatidylglycerol, n-C18:0) | 2 S-Adenosyl-L-methionine + Phosphatidylglycerol dioctadec-11-enoyl -> 2 S-Adenosyl-homocysteine + 2 H+ + cyclopropane phosphatidylglycerol dioctadec-11,12-cyclo-anoyl | cytosol | 2.1.1.79 | - | -
Phosphatidylserine syntase (n-C18:1) | L-Serine + CDP-1,2-dioctadec-11-enoylglycerol -> CMP + H+ + phosphatidylserine dioctadec-11-enoyl | cytosol | 2.7.8.8 | - | -
Phosphatidylserine decarboxylase (n-C18:1) | 2 H+ + phosphatidylserine dioctadec-11-enoyl <-> CO2 + phosphatidylethanolamine dioctadec-11-enoyl | cytosol | 4.1.1.65 | - | -
cyclopropane fatty acid synthase (Phosphatidylethanolamine, n-C18:0) | 2 S-Adenosyl-L-methionine + phosphatidylethanolamine dioctadec-11-enoyl -> 2 S-Adenosyl-homocysteine + 3 H+ + cyclopropane phosphatidylethanolamine dioctadec-11,12-cyclo-anoyl | cytosol | 2.1.1.79 | - | -
ribonucleoside-triphosphate reductase (CTP) (flavodoxin) | CTP + flavodoxin (reduced) <-> H2O + dCTP + flavodoxin (oxidized) | cytosol | - | - | -
flavodoxin reductase (NADPH) | NADPH + H+ + flavodoxin (oxidized) <-> NADP + flavodoxin (reduced) | cytosol | 1.18.1.2 | - | -
ribonucleoside-triphosphate reductase (ATP) (flavodoxin) | ATP + flavodoxin (reduced) <-> H2O + dATP + flavodoxin (oxidized) | cytosol | - | - | -
rxn90003 | H+ + dATP + 3-Phosphoglycerate <-> dADP + 1,3-Bisphospho-D-glycerate | cytosol | 2.7.2.3 | - | -
3-Phospho-D-glyceroyl phosphate phosphohydrolase | H2O + 1,3-Bisphospho-D-glycerate -> Phosphate + 2 H+ + 3-Phosphoglycerate | cytosol | 3.6.1.7 | - | -
rxn90002 | H+ + 3-Phosphoglycerate + dGTP <-> 1,3-Bisphospho-D-glycerate + dGDP | cytosol | 2.7.2.3 | - | -
mevalonate kinase (ctp) | CTP + Mevalonic acid -> CDP + 5-phosphomevalonate | cytosol | 2.7.1.36 | - | -
phosphopantothenate-cysteine ligase | CTP + L-Cysteine + 4-phosphopantothenate -> Phosphate + H+ + CDP + (R)-4'-Phosphopantothenoyl-L-cysteine | cytosol | 6.3.2.5 | - | -
isoheptadecanoyl-phosphatidate cytidylyltransferase | CTP + 1,2-diisoheptadecanoyl-sn-glycerol 3-phosphate <-> PPi + CDP-1,2-diisoheptadecanoylglycerol | cytosol | 2.7.7.41 | - | -
isoheptadecanoyl-CDPdiacylglycerol-serine O-phosphatidyltransferase | L-Serine + CDP-1,2-diisoheptadecanoylglycerol -> CMP + H+ + Diisoheptadecanoylphosphatidylserine | cytosol | 2.7.8.8 | - | -
isoheptadecanoyl-CDPdiacylglycerol:sn-glycerol-3-phosphate 3-phosphatidyltransferase | Glycerol-3-phosphate + CDP-1,2-diisoheptadecanoylglycerol -> CMP + Diisoheptadecanoylphosphatidylglycerophosphate | cytosol | 2.7.8.5 | - | -
isoheptadecanoyl-Phosphatidylglycerophosphate phosphohydrolase | H2O + Diisoheptadecanoylphosphatidylglycerophosphate -> Phosphate + H+ + Diisoheptadecanoylphosphatidylglycerol | cytosol | 3.1.3.27 | - | -
anteisoheptadecanoyl-phosphatidate cytidylyltransferase | CTP + 1,2-dianteisoheptadecanoyl-sn-glycerol 3-phosphate <-> PPi + CDP-1,2-dianteisoheptadecanoylglycerol | cytosol | 2.7.7.41 | - | -
anteisoheptadecanoyl-CDPdiacylglycerol-serine O-phosphatidyltransferase | L-Serine + CDP-1,2-dianteisoheptadecanoylglycerol -> CMP + H+ + Dianteisoheptadecanoylphosphatidylserine | cytosol | 2.7.8.8 | - | -
anteisoheptadecanoyl-CDPdiacylglycerol:sn-glycerol-3-phosphate 3-phosphatidyltransferase | Glycerol-3-phosphate + CDP-1,2-dianteisoheptadecanoylglycerol -> CMP + Dianteisoheptadecanoylphosphatidylglycerophosphate | cytosol | 2.7.8.5 | - | -
anteisoheptadecanoyl-Phosphatidylglycerophosphate phosphohydrolase | H2O + Dianteisoheptadecanoylphosphatidylglycerophosphate -> Phosphate + H+ + Dianteisoheptadecanoylphosphatidylglycerol | cytosol | 3.1.3.27 | - | -
isotetradecanoyl-phosphatidate cytidylyltransferase | CTP + 1,2-diisotetradecanoyl-sn-glycerol 3-phosphate <-> PPi + CDP-1,2-diisotetradecanoylglycerol | cytosol | 2.7.7.41 | - | -
isotetradecanoyl-CDPdiacylglycerol-serine O-phosphatidyltransferase | L-Serine + CDP-1,2-diisotetradecanoylglycerol -> CMP + H+ + Diisotetradecanoylphosphatidylserine | cytosol | 2.7.8.8 | - | -
isotetradecanoyl-CDPdiacylglycerol:sn-glycerol-3-phosphate 3-phosphatidyltransferase | Glycerol-3-phosphate + CDP-1,2-diisotetradecanoylglycerol -> CMP + Diisotetradecanoylphosphatidylglycerophosphate | cytosol | 2.7.8.5 | - | -
isotetradecanoyl-Phosphatidylglycerophosphate phosphohydrolase | H2O + Diisotetradecanoylphosphatidylglycerophosphate -> Phosphate + H+ + Diisotetradecanoylphosphatidylglycerol | cytosol | 3.1.3.27 | - | -
isopentadecanoyl-phosphatidate cytidylyltransferase | CTP + 1,2-diisopentadecanoyl-sn-glycerol 3-phosphate <-> PPi + CDP-1,2-diisopentadecanoylglycerol | cytosol | 2.7.7.41 | - | -
isopentadecanoyl-CDPdiacylglycerol-serine O-phosphatidyltransferase | L-Serine + CDP-1,2-diisopentadecanoylglycerol -> CMP + H+ + Diisopentadecanoylphosphatidylserine | cytosol | 2.7.8.8 | - | -
isopentadecanoyl-CDPdiacylglycerol:sn-glycerol-3-phosphate 3-phosphatidyltransferase | Glycerol-3-phosphate + CDP-1,2-diisopentadecanoylglycerol -> CMP + Diisopentadecanoylphosphatidylglycerophosphate | cytosol | 2.7.8.5 | - | -
isopentadecanoyl-Phosphatidylglycerophosphate phosphohydrolase | H2O + Diisopentadecanoylphosphatidylglycerophosphate -> Phosphate + H+ + Diisopentadecanoylphosphatidylglycerol | cytosol | 3.1.3.27 | - | -
anteisopentadecanoyl-phosphatidate cytidylyltransferase | CTP + 1,2-dianteisopentadecanoyl-sn-glycerol 3-phosphate <-> PPi + CDP-1,2-dianteisopentadecanoylglycerol | cytosol | 2.7.7.41 | - | -
anteisopentadecanoyl-CDPdiacylglycerol-serine O-phosphatidyltransferase | L-Serine + CDP-1,2-dianteisopentadecanoylglycerol -> CMP + H+ + Dianteisopentadecanoylphosphatidylserine | cytosol | 2.7.8.8 | - | -
anteisopentadecanoyl-CDPdiacylglycerol:sn-glycerol-3-phosphate 3-phosphatidyltransferase | Glycerol-3-phosphate + CDP-1,2-dianteisopentadecanoylglycerol -> CMP + Dianteisopentadecanoylphosphatidylglycerophosphate | cytosol | 2.7.8.5 | - | -
anteisopentadecanoyl-Phosphatidylglycerophosphate phosphohydrolase | H2O + Dianteisopentadecanoylphosphatidylglycerophosphate -> Phosphate + H+ + Dianteisopentadecanoylphosphatidylglycerol | cytosol | 3.1.3.27 | - | -
isohexadecanoyl-phosphatidate cytidylyltransferase | CTP + 1,2-diisohexadecanoyl-sn-glycerol 3-phosphate <-> PPi + CDP-1,2-diisohexadecanoylglycerol | cytosol | 2.7.7.41 | - | -
isohexadecanoyl-CDPdiacylglycerol-serine O-phosphatidyltransferase | L-Serine + CDP-1,2-diisohexadecanoylglycerol -> CMP + H+ + Diisohexadecanoylphosphatidylserine | cytosol | 2.7.8.8 | - | -
isohexadecanoyl-CDPdiacylglycerol:sn-glycerol-3-phosphate 3-phosphatidyltransferase | Glycerol-3-phosphate + CDP-1,2-diisohexadecanoylglycerol -> CMP + Diisohexadecanoylphosphatidylglycerophosphate | cytosol | 2.7.8.5 | - | -
isohexadecanoyl-Phosphatidylglycerophosphate phosphohydrolase | H2O + Diisohexadecanoylphosphatidylglycerophosphate -> Phosphate + H+ + Diisohexadecanoylphosphatidylglycerol | cytosol | 3.1.3.27 | - | -
D-Glucose-6-phosphate ketol-isomerase | D-glucose-6-phosphate <-> D-fructose-6-phosphate | cytosol | 5.3.1.9 | - | -
D-Mannose-6-phosphate ketol-isomerase | D-mannose-6-phosphate <-> D-fructose-6-phosphate | cytosol | 5.3.1.8 | - | -
trans-1,2-dihydrobenzene-1,2-diol:NADP+ oxidoreductase | NADP + trans-1,2-Dihydrobenzene-1,2-diol -> NADPH + H+ + Catechol | cytosol | 1.3.1.20 | - | -
Glycerophosphodiester glycerophosphohydrolase | H2O + Glycerophosphodiester -> Alcohol + Glycerol-3-phosphate | cytosol | 3.1.4.46 | - | -
G3POA_BS | Glycerol-3-phosphate + 0.1 Palmitoyl-CoA + 0.03 strcoa + 0.03 Myristoyl-CoA + 0.07 fa11coa + 0.17 fa12coa + 0.01 fa1coa + 0.2 fa3coa + 0.34 fa4coa + 0.05 fa6coa <-> CoA + 0.01 1ag3p_BS | cytosol | 2.3.1.15 | - | -
glycerol-3-phosphate O-acyltransferase | Glycerol-3-phosphate + 0.1 Palmitoyl-CoA + 0.03 strcoa + 0.03 Myristoyl-CoA + 0.07 Iso-C17:0 CoA + 0.17 Anteiso-C17:0 CoA + 0.01 Iso-C14:0 CoA + 0.2 Iso-C15:0 CoA + 0.34 Anteiso-C15:0 CoA + 0.05 Iso-C16:0 CoA <-> CoA + 0.01 1ag3p_BS | cytosol | 2.3.1.15 | - | -
glycerol-3-phosphate acyltransferase (C12:0) | Glycerol-3-phosphate + Dodecanoyl-ACP -> ACP + 1-dodecanoyl-sn-glycerol 3-phosphate | cytosol | 2.3.1.15 | - | -
tetradecanoyl-ACP:[acyl-carrier-protein] transferase | CoA + Myristoyl-ACP <-> Myristoyl-CoA + ACP | cytosol | 2.3.1.1 | - | -
myristoyl-glycerol-3-phosphate O-acyltransferase | Glycerol-3-phosphate + Myristoyl-CoA -> CoA + 1-tetradecanoyl-sn-glycerol 3-phosphate | cytosol | 2.3.1.15 | - | -
1-tetradecanoyl-sn-glycerol 3-phosphate O-acyltransferase (n-C14:0) | Myristoyl-ACP + 1-tetradecanoyl-sn-glycerol 3-phosphate -> ACP + 1,2-ditetradecanoyl-sn-glycerol 3-phosphate | cytosol | 2.3.1.51 | - | -
acyl-[acyl-carrier-protein] synthetase (n-C14:0) | ATP + H+ + Myristic acid + ACP <-> PPi + AMP + Myristoyl-ACP | cytosol | 6.2.1.20 | - | -
glycerol-3-phosphate acyltransferase (C14:0) | Glycerol-3-phosphate + Myristoyl-ACP -> ACP + 1-tetradecanoyl-sn-glycerol 3-phosphate | cytosol | 2.3.1.15 | - | -
acyl-[acyl-carrier-protein] synthetase  (n-C14:1) | ATP + H+ + ACP + tetradecenoate <-> PPi + AMP + Tetradecenoyl-ACP | cytosol | 6.2.1.20 | - | -
1-tetradec-7-enoyl-sn-glycerol 3-phosphate O-acyltransferase (n-C14:1) | Tetradecenoyl-ACP + 1-tetradec-7-enoyl-sn-glycerol 3-phosphate <-> ACP + 1,2-ditetradec-7-enoyl-sn-glycerol 3-phosphate | cytosol | 2.3.1.51 | - | -
acyl-[acyl-carrier-protein] synthetase  (n-C16:0) | ATP + H+ + Palmitate + ACP <-> PPi + AMP + Palmitoyl-ACP | cytosol | 6.2.1.20 | - | -
1-hexadecanoyl-sn-glycerol 3-phosphate O-acyltransferase (n-C16:0) | Palmitoyl-ACP + 1-hexadecanoyl-sn-glycerol 3-phosphate -> ACP + 1,2-dihexadecanoyl-sn-glycerol 3-phosphate | cytosol | 2.3.1.51 | - | -
acyl-[acyl-carrier-protein] synthetase  (n-C16:1) | ATP + H+ + ACP + hexadecenoate <-> PPi + AMP + Hexadecenoyl-ACP | cytosol | 6.2.1.20 | - | -
1-hexadec-7-enoyl-sn-glycerol 3-phosphate O-acyltransferase (n-C16:1) | Hexadecenoyl-ACP + 1-hexadec-9-enoyl-sn-glycerol 3-phosphate -> ACP + 1,2-dihexadec-9-enoyl-sn-glycerol 3-phosphate | cytosol | 2.3.1.51 | - | -
acyl-[acyl-carrier-protein] synthetase  (n-C18:1) | ATP + H+ + ACP + octadecenoate -> PPi + AMP + Octadecenoyl-ACP | cytosol | 6.2.1.20 | - | -
1-octadec-7-enoyl-sn-glycerol 3-phosphate O-acyltransferase (n-C18:1) | Octadecenoyl-ACP + 1-octadec-11-enoyl-sn-glycerol 3-phosphate <-> ACP + 1,2-dioctadec-11-enoyl-sn-glycerol 3-phosphate | cytosol | 2.3.1.51 | - | -
acyl-[acyl-carrier-protein] synthetase  (n-C12:0) | ATP + H+ + ddca + ACP <-> PPi + AMP + Dodecanoyl-ACP | cytosol | 6.2.1.20 | - | -
1-tetradecanoyl-sn-glycerol 3-phosphate O-acyltransferase (n-C12:0) | Dodecanoyl-ACP + 1-dodecanoyl-sn-glycerol 3-phosphate -> ACP + 1,2-didodecanoyl-sn-glycerol 3-phosphate | cytosol | 2.3.1.51 | - | -
acyl-[acyl-carrier-protein] synthetase  (n-C8:0) | ATP + H+ + octanoate + ACP <-> PPi + AMP + Octanoyl-ACP | cytosol | 6.2.1.20 | - | -
glycerol-3-phosphate acyltransferase (C14:1) | Glycerol-3-phosphate + Tetradecenoyl-ACP <-> ACP + 1-tetradec-7-enoyl-sn-glycerol 3-phosphate | cytosol | 2.3.1.15 | - | -
glycerol-3-phosphate acyltransferase (C18:1) | Glycerol-3-phosphate + Octadecenoyl-ACP <-> ACP + 1-octadec-11-enoyl-sn-glycerol 3-phosphate | cytosol | 2.3.1.15 | - | -
Lysophospholipase L1 (2-acylglycerophosphotidate, n-C18:1) (periplasm) | H2O + 1-octadec-11-enoyl-sn-glycerol 3-phosphate -> H+ + Glycerol-3-phosphate + octadecenoate | cytosol | 3.1.1.5 | - | -
glycerol-3-phosphate acyltransferase (C16:0) | Glycerol-3-phosphate + Palmitoyl-ACP -> ACP + 1-hexadecanoyl-sn-glycerol 3-phosphate | cytosol | 2.3.1.15 | - | -
Lysophospholipase L1 (2-acylglycerophosphotidate, n-C16:0) (periplasm) | H2O + 1-hexadecanoyl-sn-glycerol 3-phosphate -> H+ + Glycerol-3-phosphate + Palmitate | cytosol | 3.1.1.5 | - | -
glycerol-3-phosphate acyltransferase (C16:1) | Glycerol-3-phosphate + Hexadecenoyl-ACP -> ACP + 1-hexadec-9-enoyl-sn-glycerol 3-phosphate | cytosol | 2.3.1.15 | - | -
Lysophospholipase L1 (2-acylglycerophosphotidate, n-C16:1) (periplasm) | H2O + 1-hexadec-9-enoyl-sn-glycerol 3-phosphate -> H+ + Glycerol-3-phosphate + hexadecenoate | cytosol | 3.1.1.5 | - | -
glycerol-3-phosphate acyltransferase (C18:0) | Glycerol-3-phosphate + Octadecanoyl-ACP -> ACP + 1-octadecanoyl-sn-glycerol 3-phosphate | cytosol | 2.3.1.15 | - | -
1-octadecanoyl-sn-glycerol 3-phosphate O-acyltransferase (n-C18:0) | Octadecanoyl-ACP + 1-octadecanoyl-sn-glycerol 3-phosphate -> ACP + 1,2-dioctadecanoyl-sn-glycerol 3-phosphate | cytosol | 2.3.1.51 | - | -
Phosphatidate phosphatase (n-C18:0) | H2O + 1,2-dioctadecanoyl-sn-glycerol 3-phosphate -> Phosphate + H+ + 1,2-Diacyl-sn-glycerol dioctadecanoyl | cytosol | 3.1.3.4 | - | -
diacylglycerol kinase (n-C18:0) | ATP + 1,2-Diacyl-sn-glycerol dioctadecanoyl -> ADP + 1,2-dioctadecanoyl-sn-glycerol 3-phosphate | cytosol | 2.7.1.107 | - | -
Lysophospholipase L1 (2-acylglycerophosphotidate, n-C18:0) (periplasm) | H2O + 1-octadecanoyl-sn-glycerol 3-phosphate -> H+ + Glycerol-3-phosphate + ocdca | cytosol | 3.1.1.5 | - | -
palmitoyl-glycerol-3-phosphate O-acyltransferase | Glycerol-3-phosphate + Palmitoyl-CoA -> CoA + 1-hexadecanoyl-sn-glycerol 3-phosphate | cytosol | 2.3.1.15 | - | -
palmitoyl-1-acylglycerol-3-phosphate O-acyltransferase | Palmitoyl-CoA + 1-hexadecanoyl-sn-glycerol 3-phosphate -> CoA + 1,2-dihexadecanoyl-sn-glycerol 3-phosphate | cytosol | 2.3.1.51 | - | -
Phosphatidate phosphatase (n-C16:0) | H2O + 1,2-dihexadecanoyl-sn-glycerol 3-phosphate -> Phosphate + H+ + 1,2-Diacyl-sn-glycerol dihexadecanoyl | cytosol | 3.1.3.4 | - | -
diacylglycerol kinase (n-C16:0) | ATP + 1,2-Diacyl-sn-glycerol dihexadecanoyl -> ADP + 1,2-dihexadecanoyl-sn-glycerol 3-phosphate | cytosol | 2.7.1.107 | - | -
isoheptadecanoyl-glycerol-3-phosphate O-acyltransferase | Glycerol-3-phosphate + fa11coa -> CoA + 1-isoheptadecanoyl-sn-glycerol 3-phosphate | cytosol | 2.3.1.15 | - | -
isoheptadecanoyl-1-acylglycerol-3-phosphate O-acyltransferase | fa11coa + 1-isoheptadecanoyl-sn-glycerol 3-phosphate -> CoA + 1,2-diisoheptadecanoyl-sn-glycerol 3-phosphate | cytosol | 2.3.1.51 | - | -
isoheptadecanoyl-phosphatidic acid phosphatase | H2O + 1,2-diisoheptadecanoyl-sn-glycerol 3-phosphate -> Phosphate + H+ + 1,2-Diisoheptadecanoyl-sn-glycerol | cytosol | 3.1.3.4 | - | -
isoheptadecanoyl-Diacylglycerol kinase | ATP + 1,2-Diisoheptadecanoyl-sn-glycerol -> ADP + 1,2-diisoheptadecanoyl-sn-glycerol 3-phosphate | cytosol | 2.7.1.107 | - | -
anteisoheptadecanoyl-glycerol-3-phosphate O-acyltransferase | Glycerol-3-phosphate + fa12coa -> CoA + 1-anteisoheptadecanoyl-sn-glycerol 3-phosphate | cytosol | 2.3.1.15 | - | -
anteisoheptadecanoyl-1-acylglycerol-3-phosphate O-acyltransferase | fa12coa + 1-anteisoheptadecanoyl-sn-glycerol 3-phosphate -> CoA + 1,2-dianteisoheptadecanoyl-sn-glycerol 3-phosphate | cytosol | 2.3.1.51 | - | -
anteisoheptadecanoyl-phosphatidic acid phosphatase | H2O + 1,2-dianteisoheptadecanoyl-sn-glycerol 3-phosphate -> Phosphate + H+ + 1,2-Dianteisoheptadecanoyl-sn-glycerol | cytosol | 3.1.3.4 | - | -
anteisoheptadecanoyl-Diacylglycerol kinase | ATP + 1,2-Dianteisoheptadecanoyl-sn-glycerol -> ADP + 1,2-dianteisoheptadecanoyl-sn-glycerol 3-phosphate | cytosol | 2.7.1.107 | - | -
isotetradecanoyl-glycerol-3-phosphate O-acyltransferase | Glycerol-3-phosphate + fa1coa -> CoA + 1-isotetradecanoyl-sn-glycerol 3-phosphate | cytosol | 2.3.1.15 | - | -